Reactions with no subsystem in Saccharomyces cerevisiae S288C (part 111 of 128)
Subsystem of modelSCE_Inulinase (edkerk/pcSecYeastSpecies), a genome-scale metabolic model of Saccharomyces cerevisiae S288C. It holds 21267 reactions and 874 genes.

- 1478 H2O + 739 ATP + 739 GTP + 35 Ala-tRNA(Ala) + 16 Arg-tRNA(Arg) + 18 Asn-tRNA(Asn) + 25 Asp-tRNA(Asp) + Cys-tRNA(Cys) + 9 Gln-tRNA(Gln) + 21 Glu-tRNA(Glu) + 20 Gly-tRNA(Gly) + 3 His-tRNA(His) + 12 Ile-tRNA(Ile) + 47 Leu-tRNA(Leu) + 31 Lys-tRNA(Lys) + 2 Met-tRNA(Met) + 18 Phe-tRNA(Phe) + 12 Pro-tRNA(Pro) + 32 Ser-tRNA(Ser) + 19 Thr-tRNA(Thr) + 15 Tyr-tRNA(Tyr) + 33 Val-tRNA(Val) → 1478 H+ + 1478 phosphate + 739 ADP + 739 GDP + 35 tRNA(Ala) + 16 tRNA(Arg) + 18 tRNA(Asn) + 25 tRNA(Asp) + tRNA(Cys) + 9 tRNA(Gln) + 21 tRNA(Glu) + 20 tRNA(Gly) + 3 tRNA(His) + 12 tRNA(Ile) + 47 tRNA(Leu) + 31 tRNA(Lys) + 2 tRNA(Met) + 18 tRNA(Phe) + 12 tRNA(Pro) + 32 tRNA(Ser) + 19 tRNA(Thr) + 15 tRNA(Tyr) + 33 tRNA(Val) + YPR191W_peptide in the cytoplasm. r_YPR191W_peptide_translation, no gene assigned.
- 1226 H2O + 613 ATP + 613 GTP + 40 Ala-tRNA(Ala) + 11 Arg-tRNA(Arg) + 8 Asn-tRNA(Asn) + 11 Asp-tRNA(Asp) + 8 Cys-tRNA(Cys) + 7 Gln-tRNA(Gln) + 11 Glu-tRNA(Glu) + 25 Gly-tRNA(Gly) + 9 His-tRNA(His) + 17 Ile-tRNA(Ile) + 27 Leu-tRNA(Leu) + 9 Lys-tRNA(Lys) + 12 Met-tRNA(Met) + 15 Phe-tRNA(Phe) + 12 Pro-tRNA(Pro) + 24 Ser-tRNA(Ser) + 22 Thr-tRNA(Thr) + 7 Trp-tRNA(Trp) + 8 Tyr-tRNA(Tyr) + 23 Val-tRNA(Val) → 1226 H+ + 1226 phosphate + 613 ADP + 613 GDP + 40 tRNA(Ala) + 11 tRNA(Arg) + 8 tRNA(Asn) + 11 tRNA(Asp) + 8 tRNA(Cys) + 7 tRNA(Gln) + 11 tRNA(Glu) + 25 tRNA(Gly) + 9 tRNA(His) + 17 tRNA(Ile) + 27 tRNA(Leu) + 9 tRNA(Lys) + 12 tRNA(Met) + 15 tRNA(Phe) + 12 tRNA(Pro) + 24 tRNA(Ser) + 22 tRNA(Thr) + 7 tRNA(Trp) + 8 tRNA(Tyr) + 23 tRNA(Val) + YPR192W_peptide in the cytoplasm. r_YPR192W_peptide_translation, no gene assigned.
- YDL229W_folding + YGR285C_folding + YHR064C_folding → sec_RAC_complex in the cytoplasm. sec_RAC_complex_formation, no gene assigned.
- YOR007C_folding + YOR164C_folding + YOL111C_folding → sec_Sgt2_Get4_Get5_complex in the cytoplasm. sec_Sgt2_Get4_Get5_complex_formation, no gene assigned.
- YNR026C_folding [endoplasmic reticulum membrane] + 3 YPL218W_folding [endoplasmic reticulum membrane] + 3 YPR181C_folding [cytoplasm] + 3 YIL109C_folding [cytoplasm] + YIL004C_folding [endoplasmic reticulum membrane] + YGL200C_folding [endoplasmic reticulum membrane] + YAR002C_A_folding [endoplasmic reticulum membrane] + YAL007C_folding [endoplasmic reticulum membrane] + YML012W_folding [endoplasmic reticulum membrane] + YLR078C_folding [endoplasmic reticulum membrane] → sec_Sec12p_Sar1p_Sec23p_Sec24p_Emp24p_Erp1p_Erp2p_Erv25p_Bos1p_Bet1p_complex [endoplasmic reticulum membrane]. sec_Sec12p_Sar1p_Sec23p_Sec24p_Emp24p_Erp1p_Erp2p_Erv25p_Bos1p_Bet1p_complex_formation, no gene assigned.
- YGR167W_folding + YGL206C_folding + YKR001C_folding → sec_Vps1p_Chc1p_Clc1p_complex in the cytoplasm. sec_Vps1p_Chc1p_Clc1p_complex_formation, no gene assigned.
- YAL005C_peptide → YAL005C_folding in the cytoplasm. YAL005C folding into c, no gene assigned.
- YAL005C_folding → YAL005C_misfolding in the cytoplasm. YAL005C Misfolding, no gene assigned.
- YAL005C_misfolding → YAL005C_subunit in the cytoplasm. YAL005C Misfolding, no gene assigned.
- 834 H2O + 834 ATP + YAL005C_subunit → 834 H+ + 834 phosphate + 51 L-glutamate + 9 L-methionine + 60 L-alanine + 23 L-glutamine + 834 ADP + 49 L-aspartate + 50 L-glycine + 26 L-arginine + 32 L-asparagine + 41 L-serine + 3 L-cysteine + 5 L-histidine + 40 L-isoleucine + 28 L-proline + 45 L-threonine + L-tryptophan + 10 L-tyrosine + 48 L-leucine + 53 L-lysine + 28 L-phenylalanine + 41 L-valine in the cytoplasm. r_YAL005C_subunit_degradation, no gene assigned.
- YAL007C_peptide → YAL007C_translocate_1 in the cytoplasm. YAL007C signal peptide recognition, no gene assigned.
- YAL007C_translocate_1 → YAL007C_translocate_2 in the cytoplasm. YAL007C signal peptide recognition, no gene assigned.
- 2 H2O + 2 GTP + YAL007C_translocate_2 → H+ + 2 phosphate + 2 GDP + YAL007C_translocate_3 in the cytoplasm. Biding of YAL007C-SRPC-SRC to the translocator SEC61C SRCPC and SRC dissociation, no gene assigned.
- 2 H2O + 2 GTP + YAL007C_translocate_2 → H+ + 2 phosphate + 2 GDP + YAL007C_translocate_3 in the cytoplasm. Biding of YAL007C-SRPC-SRC to the translocator SEC61C alternative SRCPC and SRC dissociation, no gene assigned.
- YAR002C_A_peptide → YAR002C_A_translocate_1 in the cytoplasm. YAR002C_A signal peptide recognition, no gene assigned.
- YAR002C_A_translocate_1 → YAR002C_A_translocate_2 in the cytoplasm. YAR002C_A signal peptide recognition, no gene assigned.
- 2 H2O + 2 GTP + YAR002C_A_translocate_2 → H+ + 2 phosphate + 2 GDP + YAR002C_A_translocate_3 in the cytoplasm. Biding of YAR002C_A-SRPC-SRC to the translocator SEC61C SRCPC and SRC dissociation, no gene assigned.
- 2 H2O + 2 GTP + YAR002C_A_translocate_2 → H+ + 2 phosphate + 2 GDP + YAR002C_A_translocate_3 in the cytoplasm. Biding of YAR002C_A-SRPC-SRC to the translocator SEC61C alternative SRCPC and SRC dissociation, no gene assigned.
- YBL040C_peptide → YBL040C_translocate_1 in the cytoplasm. YBL040C_Post_translation_PSTA_sec_RAC_complex, no gene assigned.
- H2O + ATP + YBL040C_translocate_1 → H+ + phosphate + ADP + YBL040C_translocate_2 in the cytoplasm. YBL040C_Post_translation_PSTA_sec_Ssa1_Ydj1_Snl1_complex, no gene assigned.
- YBL040C_translocate_2 → YBL040C_translocate_3 in the cytoplasm. YBL040C_Post_translation_PSTA_sec_SEC61SEC63C_complex, no gene assigned.
- YBL050W_peptide → YBL050W_translocate_1 in the cytoplasm. YBL050W_Post_translation_PSTA_sec_RAC_complex, no gene assigned.
- H2O + ATP + YBL050W_translocate_1 → H+ + phosphate + ADP + YBL050W_translocate_2 in the cytoplasm. YBL050W_Post_translation_PSTA_sec_Ssa1_Ydj1_Snl1_complex, no gene assigned.
- YBL050W_translocate_2 → YBL050W_translocate_3 in the cytoplasm. YBL050W_Post_translation_PSTA_sec_SEC61SEC63C_complex, no gene assigned.
- YBR015C_peptide → YBR015C_translocate_1 in the cytoplasm. YBR015C signal peptide recognition, no gene assigned.
- YBR015C_translocate_1 → YBR015C_translocate_2 in the cytoplasm. YBR015C signal peptide recognition, no gene assigned.
- 2 H2O + 2 GTP + YBR015C_translocate_2 → H+ + 2 phosphate + 2 GDP + YBR015C_translocate_3 in the cytoplasm. Biding of YBR015C-SRPC-SRC to the translocator SEC61C SRCPC and SRC dissociation, no gene assigned.
- 2 H2O + 2 GTP + YBR015C_translocate_2 → H+ + 2 phosphate + 2 GDP + YBR015C_translocate_3 in the cytoplasm. Biding of YBR015C-SRPC-SRC to the translocator SEC61C alternative SRCPC and SRC dissociation, no gene assigned.
- 3 Glucose(3)Mannose(9)GlucoseNAc(2)-PP-dolichol + YBR015C → 3 dolichyl phosphate + YBR015C_G3M9 in the endoplasmic reticulum. YBR015C_ERNG_NG_OSTC_complex ER N-glycosylation, no gene assigned.
- 3 H2O + YBR015C_G3M9 → 3 D-glucose + YBR015C_G2M9 in the endoplasmic reticulum. YBR015C_ERNG_FLI_NG_Cwh41p_complex ER Glycan trimming I, no gene assigned.
- 3 H2O + YBR015C_G2M9 → 3 D-glucose + YBR015C_G1M9 in the endoplasmic reticulum. YBR015C_ERNG_FLII_NG_Rot2p_complex ER Glycan trimming II, no gene assigned.
- 3 H2O + YBR015C_G1M9 → 3 D-glucose + YBR015C_M9 in the endoplasmic reticulum. YBR015C_ERNG_FLIII_NG_Rot2p_complex ER Glycan trimming III, no gene assigned.
- 3 H2O + YBR015C_M9 → 3 D-mannose + YBR015C_M8 in the endoplasmic reticulum. YBR015C_ERNG_FLIV_NG_Mns1p_complex ER demanosylation I, no gene assigned.
- H2O + GTP + YBR015C_M8 → H+ + phosphate + GDP + YBR015C_M8_COP_coated in the endoplasmic reticulum. YBR015C_M8_COPII_TransM_ERGL1B_sec_Sec12p_Sar1p_Sec23p_Sec24p_Bet1p_Bos1p_complex Pre budding complex forming for soluble proteins, no gene assigned.
- 15 H2O + 15 ATP + YBR015C_M9 → 15 H+ + 15 phosphate + 15 ADP + YBR015C_M9_misf in the endoplasmic reticulum. YBR015C M9 ERAD misfold sec Kar2p complex, no gene assigned.
- YBR015C_M9_misf → YBR015C_M9_misf_G1 in the endoplasmic reticulum. YBR015C M9 ERAD2B, no gene assigned.
- 3 H2O + YBR015C_M9_misf_G1 → 3 D-mannose + YBR015C_M9_misf_G2 in the endoplasmic reticulum. YBR015C_M9_ER demanosylation_s_ERAD3A_sec_Mns1p_complex, no gene assigned.
- 3 H2O + YBR015C_M9_misf_G2 → 3 D-mannose + YBR015C_M9_misf_G3 in the endoplasmic reticulum. YBR015C_M9_ERNG_FL_NG_Htm1p_Pdi1P complex ER demanosylation, no gene assigned.
- YBR015C_M9_misf_G3 → YBR015C_M9_misf_G4 in the endoplasmic reticulum. YBR015C M9 GPImisfoldII, no gene assigned.
- YBR015C_M9_misf_G4 → YBR015C_M9_misf_G5 in the endoplasmic reticulum. YBR015C_M9_Survaliancecplx formation of misfoled protein_Yos9p_Hrd3p_Hrd1p_Usa1p_Der1p, no gene assigned.
- YBR015C_M9_misf → YBR015C_M9_misf2 in the endoplasmic reticulum. YBR015C M9 cycle accumulation, no gene assigned.
- 150 H2O + 150 ATP + YBR015C_M9_misf2 → 150 H+ + 150 phosphate + 150 ADP + YBR015C_M9_misfolding_acc in the endoplasmic reticulum. YBR015C M9 cycle accumulation sec acc kar2p complex, no gene assigned.
- YBR102C_peptide → YBR102C_folding in the cytoplasm. YBR102C folding into c, no gene assigned.
- YBR102C_folding → YBR102C_misfolding in the cytoplasm. YBR102C Misfolding, no gene assigned.
- YBR102C_misfolding → YBR102C_subunit in the cytoplasm. YBR102C Misfolding, no gene assigned.
- 978 H2O + 978 ATP + YBR102C_subunit → 978 H+ + 978 phosphate + 46 L-glutamate + 21 L-methionine + 34 L-alanine + 37 L-glutamine + 978 ADP + 53 L-aspartate + 22 L-glycine + 43 L-arginine + 66 L-asparagine + 81 L-serine + 6 L-cysteine + 11 L-histidine + 45 L-isoleucine + 31 L-proline + 38 L-threonine + 4 L-tryptophan + 12 L-tyrosine + 83 L-leucine + 58 L-lysine + 27 L-phenylalanine + 36 L-valine in the cytoplasm. r_YBR102C_subunit_degradation, no gene assigned.
- YBR170C_peptide → YBR170C_translocate_1 in the cytoplasm. YBR170C_Post_translation_PSTA_sec_RAC_complex, no gene assigned.
- H2O + ATP + YBR170C_translocate_1 → H+ + phosphate + ADP + YBR170C_translocate_2 in the cytoplasm. YBR170C_Post_translation_PSTA_sec_Ssa1_Ydj1_Snl1_complex, no gene assigned.
- YBR170C_translocate_2 → YBR170C_translocate_3 in the cytoplasm. YBR170C_Post_translation_PSTA_sec_SEC61SEC63C_complex, no gene assigned.
- YBR171W_peptide → YBR171W_translocate_1 in the cytoplasm. YBR171W signal peptide recognition, no gene assigned.
- YBR171W_translocate_1 → YBR171W_translocate_2 in the cytoplasm. YBR171W signal peptide recognition, no gene assigned.
- 2 H2O + 2 GTP + YBR171W_translocate_2 → H+ + 2 phosphate + 2 GDP + YBR171W_translocate_3 in the cytoplasm. Biding of YBR171W-SRPC-SRC to the translocator SEC61C SRCPC and SRC dissociation, no gene assigned.
- 2 H2O + 2 GTP + YBR171W_translocate_2 → H+ + 2 phosphate + 2 GDP + YBR171W_translocate_3 in the cytoplasm. Biding of YBR171W-SRPC-SRC to the translocator SEC61C alternative SRCPC and SRC dissociation, no gene assigned.
- 2 Glucose(3)Mannose(9)GlucoseNAc(2)-PP-dolichol + YBR171W → 2 dolichyl phosphate + YBR171W_G3M9 in the endoplasmic reticulum. YBR171W_ERNG_NG_OSTC_complex ER N-glycosylation, no gene assigned.
- 2 H2O + YBR171W_G3M9 → 2 D-glucose + YBR171W_G2M9 in the endoplasmic reticulum. YBR171W_ERNG_FLI_NG_Cwh41p_complex ER Glycan trimming I, no gene assigned.
- 2 H2O + YBR171W_G2M9 → 2 D-glucose + YBR171W_G1M9 in the endoplasmic reticulum. YBR171W_ERNG_FLII_NG_Rot2p_complex ER Glycan trimming II, no gene assigned.
- 2 H2O + YBR171W_G1M9 → 2 D-glucose + YBR171W_M9 in the endoplasmic reticulum. YBR171W_ERNG_FLIII_NG_Rot2p_complex ER Glycan trimming III, no gene assigned.
- 2 H2O + YBR171W_M9 → 2 D-mannose + YBR171W_M8 in the endoplasmic reticulum. YBR171W_ERNG_FLIV_NG_Mns1p_complex ER demanosylation I, no gene assigned.
- H2O + GTP + YBR171W_M8 → H+ + phosphate + GDP + YBR171W_M8_COP_coated in the endoplasmic reticulum. YBR171W_M8_COPII_TransM_ERGL1B_sec_Sec12p_Sar1p_Sec23p_Sec24p_Bet1p_Bos1p_complex Pre budding complex forming for soluble proteins, no gene assigned.
- 5 H2O + 5 ATP + YBR171W_M9 → 5 H+ + 5 phosphate + 5 ADP + YBR171W_M9_misf in the endoplasmic reticulum. YBR171W M9 ERAD misfold sec Kar2p complex, no gene assigned.
- YBR171W_M9_misf → YBR171W_M9_misf_G1 in the endoplasmic reticulum. YBR171W M9 ERAD2B, no gene assigned.
- 2 H2O + YBR171W_M9_misf_G1 → 2 D-mannose + YBR171W_M9_misf_G2 in the endoplasmic reticulum. YBR171W_M9_ER demanosylation_s_ERAD3A_sec_Mns1p_complex, no gene assigned.
- 2 H2O + YBR171W_M9_misf_G2 → 2 D-mannose + YBR171W_M9_misf_G3 in the endoplasmic reticulum. YBR171W_M9_ERNG_FL_NG_Htm1p_Pdi1P complex ER demanosylation, no gene assigned.
- YBR171W_M9_misf_G3 → YBR171W_M9_misf_G4 in the endoplasmic reticulum. YBR171W M9 GPImisfoldII, no gene assigned.
- YBR171W_M9_misf_G4 → YBR171W_M9_misf_G5 in the endoplasmic reticulum. YBR171W M9 sec Cue1p Ubc6p Ubc7p Hrd1p Hrd3p Der1p complex, no gene assigned.
- YBR171W_M9_misf_G4 → YBR171W_M9_misf_G5 in the endoplasmic reticulum. YBR171W M9 ERADM2 sec Cue1p Ubc6p Ubc7p Doa10p complex, no gene assigned.
- YBR171W_M9_misf → YBR171W_M9_misf2 in the endoplasmic reticulum. YBR171W M9 cycle accumulation, no gene assigned.
- 50 H2O + 50 ATP + YBR171W_M9_misf2 → 50 H+ + 50 phosphate + 50 ADP + YBR171W_M9_misfolding_acc in the endoplasmic reticulum. YBR171W M9 cycle accumulation sec acc kar2p complex, no gene assigned.
- YBR201W_peptide → YBR201W_translocate_1 in the cytoplasm. YBR201W signal peptide recognition, no gene assigned.
- YBR201W_translocate_1 → YBR201W_translocate_2 in the cytoplasm. YBR201W signal peptide recognition, no gene assigned.
- 2 H2O + 2 GTP + YBR201W_translocate_2 → H+ + 2 phosphate + 2 GDP + YBR201W_translocate_3 in the cytoplasm. Biding of YBR201W-SRPC-SRC to the translocator SEC61C SRCPC and SRC dissociation, no gene assigned.
- 2 H2O + 2 GTP + YBR201W_translocate_2 → H+ + 2 phosphate + 2 GDP + YBR201W_translocate_3 in the cytoplasm. Biding of YBR201W-SRPC-SRC to the translocator SEC61C alternative SRCPC and SRC dissociation, no gene assigned.
- YBR254C_peptide → YBR254C_translocate_1 in the cytoplasm. YBR254C_Post_translation_PSTA_sec_RAC_complex, no gene assigned.
- H2O + ATP + YBR254C_translocate_1 → H+ + phosphate + ADP + YBR254C_translocate_2 in the cytoplasm. YBR254C_Post_translation_PSTA_sec_Ssa1_Ydj1_Snl1_complex, no gene assigned.
- YBR254C_translocate_2 → YBR254C_translocate_3 in the cytoplasm. YBR254C_Post_translation_PSTA_sec_SEC61SEC63C_complex, no gene assigned.
- YBR283C_peptide → YBR283C_translocate_1 in the cytoplasm. YBR283C_Post_translation_PSTA_sec_RAC_complex, no gene assigned.
- H2O + ATP + YBR283C_translocate_1 → H+ + phosphate + ADP + YBR283C_translocate_2 in the cytoplasm. YBR283C_Post_translation_PSTA_sec_Ssa1_Ydj1_Snl1_complex, no gene assigned.
- YBR283C_translocate_2 → YBR283C_translocate_3 in the cytoplasm. YBR283C_Post_translation_PSTA_sec_SEC61SEC63C_complex, no gene assigned.
- YBR288C_peptide → YBR288C_folding in the cytoplasm. YBR288C folding into c, no gene assigned.
- YBR288C_folding → YBR288C_misfolding in the cytoplasm. YBR288C Misfolding, no gene assigned.
- YBR288C_misfolding → YBR288C_subunit in the cytoplasm. YBR288C Misfolding, no gene assigned.
- 627 H2O + 627 ATP + YBR288C_subunit → 627 H+ + 627 phosphate + 27 L-glutamate + 8 L-methionine + 15 L-alanine + 25 L-glutamine + 627 ADP + 30 L-aspartate + 27 L-glycine + 17 L-arginine + 33 L-asparagine + 45 L-serine + 7 L-cysteine + 10 L-histidine + 36 L-isoleucine + 15 L-proline + 25 L-threonine + 4 L-tryptophan + 20 L-tyrosine + 50 L-leucine + 35 L-lysine + 22 L-phenylalanine + 33 L-valine in the cytoplasm. r_YBR288C_subunit_degradation, no gene assigned.
- YCL001W_peptide → YCL001W_translocate_1 in the cytoplasm. YCL001W_Post_translation_PSTA_sec_RAC_complex, no gene assigned.
- H2O + ATP + YCL001W_translocate_1 → H+ + phosphate + ADP + YCL001W_translocate_2 in the cytoplasm. YCL001W_Post_translation_PSTA_sec_Ssa1_Ydj1_Snl1_complex, no gene assigned.
- YCL001W_translocate_2 → YCL001W_translocate_3 in the cytoplasm. YCL001W_Post_translation_PSTA_sec_SEC61SEC63C_complex, no gene assigned.
- YCR017C_peptide → YCR017C_translocate_1 in the cytoplasm. YCR017C signal peptide recognition, no gene assigned.
- YCR017C_translocate_1 → YCR017C_translocate_2 in the cytoplasm. YCR017C signal peptide recognition, no gene assigned.
- 2 H2O + 2 GTP + YCR017C_translocate_2 → H+ + 2 phosphate + 2 GDP + YCR017C_translocate_3 in the cytoplasm. Biding of YCR017C-SRPC-SRC to the translocator SEC61C SRCPC and SRC dissociation, no gene assigned.
- 2 H2O + 2 GTP + YCR017C_translocate_2 → H+ + 2 phosphate + 2 GDP + YCR017C_translocate_3 in the cytoplasm. Biding of YCR017C-SRPC-SRC to the translocator SEC61C alternative SRCPC and SRC dissociation, no gene assigned.
- YCR044C_peptide → YCR044C_translocate_1 in the cytoplasm. YCR044C signal peptide recognition, no gene assigned.
- YCR044C_translocate_1 → YCR044C_translocate_2 in the cytoplasm. YCR044C signal peptide recognition, no gene assigned.
- 2 H2O + 2 GTP + YCR044C_translocate_2 → H+ + 2 phosphate + 2 GDP + YCR044C_translocate_3 in the cytoplasm. Biding of YCR044C-SRPC-SRC to the translocator SEC61C SRCPC and SRC dissociation, no gene assigned.
- 2 H2O + 2 GTP + YCR044C_translocate_2 → H+ + 2 phosphate + 2 GDP + YCR044C_translocate_3 in the cytoplasm. Biding of YCR044C-SRPC-SRC to the translocator SEC61C alternative SRCPC and SRC dissociation, no gene assigned.
- YCR067C_peptide → YCR067C_translocate_1 in the cytoplasm. YCR067C signal peptide recognition, no gene assigned.
- YCR067C_translocate_1 → YCR067C_translocate_2 in the cytoplasm. YCR067C signal peptide recognition, no gene assigned.
- 2 H2O + 2 GTP + YCR067C_translocate_2 → H+ + 2 phosphate + 2 GDP + YCR067C_translocate_3 in the cytoplasm. Biding of YCR067C-SRPC-SRC to the translocator SEC61C SRCPC and SRC dissociation, no gene assigned.
- 2 H2O + 2 GTP + YCR067C_translocate_2 → H+ + 2 phosphate + 2 GDP + YCR067C_translocate_3 in the cytoplasm. Biding of YCR067C-SRPC-SRC to the translocator SEC61C alternative SRCPC and SRC dissociation, no gene assigned.
- 3 Glucose(3)Mannose(9)GlucoseNAc(2)-PP-dolichol + YCR067C → 3 dolichyl phosphate + YCR067C_G3M9 in the endoplasmic reticulum. YCR067C_ERNG_NG_OSTC_complex ER N-glycosylation, no gene assigned.
- 3 H2O + YCR067C_G3M9 → 3 D-glucose + YCR067C_G2M9 in the endoplasmic reticulum. YCR067C_ERNG_FLI_NG_Cwh41p_complex ER Glycan trimming I, no gene assigned.
- 3 H2O + YCR067C_G2M9 → 3 D-glucose + YCR067C_G1M9 in the endoplasmic reticulum. YCR067C_ERNG_FLII_NG_Rot2p_complex ER Glycan trimming II, no gene assigned.
- 3 H2O + YCR067C_G1M9 → 3 D-glucose + YCR067C_M9 in the endoplasmic reticulum. YCR067C_ERNG_FLIII_NG_Rot2p_complex ER Glycan trimming III, no gene assigned.
- 3 H2O + YCR067C_M9 → 3 D-mannose + YCR067C_M8 in the endoplasmic reticulum. YCR067C_ERNG_FLIV_NG_Mns1p_complex ER demanosylation I, no gene assigned.
- H2O + GTP + YCR067C_M8 → H+ + phosphate + GDP + YCR067C_M8_COP_coated in the endoplasmic reticulum. YCR067C_M8_COPII_TransM_ERGL1B_sec_Sec12p_Sar1p_Sec23p_Sec24p_Bet1p_Bos1p_complex Pre budding complex forming for soluble proteins, no gene assigned.
- 27 H2O + 27 ATP + YCR067C_M9 → 27 H+ + 27 phosphate + 27 ADP + YCR067C_M9_misf in the endoplasmic reticulum. YCR067C M9 ERAD misfold sec Kar2p complex, no gene assigned.
- YCR067C_M9_misf → YCR067C_M9_misf_G1 in the endoplasmic reticulum. YCR067C M9 ERAD2B, no gene assigned.
- 3 H2O + YCR067C_M9_misf_G1 → 3 D-mannose + YCR067C_M9_misf_G2 in the endoplasmic reticulum. YCR067C_M9_ER demanosylation_s_ERAD3A_sec_Mns1p_complex, no gene assigned.
- 3 H2O + YCR067C_M9_misf_G2 → 3 D-mannose + YCR067C_M9_misf_G3 in the endoplasmic reticulum. YCR067C_M9_ERNG_FL_NG_Htm1p_Pdi1P complex ER demanosylation, no gene assigned.
- YCR067C_M9_misf_G3 → YCR067C_M9_misf_G4 in the endoplasmic reticulum. YCR067C M9 GPImisfoldII, no gene assigned.
- YCR067C_M9_misf_G4 → YCR067C_M9_misf_G5 in the endoplasmic reticulum. YCR067C M9 sec Cue1p Ubc6p Ubc7p Hrd1p Hrd3p Der1p complex, no gene assigned.
- YCR067C_M9_misf_G4 → YCR067C_M9_misf_G5 in the endoplasmic reticulum. YCR067C M9 ERADM2 sec Cue1p Ubc6p Ubc7p Doa10p complex, no gene assigned.
- YCR067C_M9_misf → YCR067C_M9_misf2 in the endoplasmic reticulum. YCR067C M9 cycle accumulation, no gene assigned.
- 270 H2O + 270 ATP + YCR067C_M9_misf2 → 270 H+ + 270 phosphate + 270 ADP + YCR067C_M9_misfolding_acc in the endoplasmic reticulum. YCR067C M9 cycle accumulation sec acc kar2p complex, no gene assigned.
- YDL058W_peptide → YDL058W_folding in the cytoplasm. YDL058W folding into c, no gene assigned.
- YDL058W_folding → YDL058W_misfolding in the cytoplasm. YDL058W Misfolding, no gene assigned.
- YDL058W_misfolding → YDL058W_subunit in the cytoplasm. YDL058W Misfolding, no gene assigned.
- 2327 H2O + 2327 ATP + YDL058W_subunit → 2327 H+ + 2327 phosphate + 256 L-glutamate + 27 L-methionine + 85 L-alanine + 89 L-glutamine + 2327 ADP + 112 L-aspartate + 36 L-glycine + 60 L-arginine + 114 L-asparagine + 158 L-serine + 9 L-cysteine + 22 L-histidine + 116 L-isoleucine + 28 L-proline + 100 L-threonine + 7 L-tryptophan + 34 L-tyrosine + 216 L-leucine + 204 L-lysine + 50 L-phenylalanine + 68 L-valine in the cytoplasm. r_YDL058W_subunit_degradation, no gene assigned.
- YDL099W_peptide → YDL099W_folding in the cytoplasm. YDL099W folding into c, no gene assigned.
- YDL099W_folding → YDL099W_misfolding in the cytoplasm. YDL099W Misfolding, no gene assigned.
- YDL099W_misfolding → YDL099W_subunit in the cytoplasm. YDL099W Misfolding, no gene assigned.
- 443 H2O + 443 ATP + YDL099W_subunit → 443 H+ + 443 phosphate + 51 L-glutamate + 8 L-methionine + 20 L-alanine + 22 L-glutamine + 443 ADP + 25 L-aspartate + 15 L-glycine + 9 L-arginine + 33 L-asparagine + 25 L-serine + L-histidine + 14 L-isoleucine + 8 L-proline + 30 L-threonine + 3 L-tryptophan + 19 L-leucine + 37 L-lysine + 6 L-phenylalanine + 16 L-valine in the cytoplasm. r_YDL099W_subunit_degradation, no gene assigned.
- YDL126C_peptide → YDL126C_translocate_1 in the cytoplasm. YDL126C_Post_translation_PSTA_sec_RAC_complex, no gene assigned.
- H2O + ATP + YDL126C_translocate_1 → H+ + phosphate + ADP + YDL126C_translocate_2 in the cytoplasm. YDL126C_Post_translation_PSTA_sec_Ssa1_Ydj1_Snl1_complex, no gene assigned.
- YDL126C_translocate_2 → YDL126C_translocate_3 in the cytoplasm. YDL126C_Post_translation_PSTA_sec_SEC61SEC63C_complex, no gene assigned.
- YDL145C_peptide → YDL145C_translocate_1 in the cytoplasm. YDL145C_Post_translation_PSTA_sec_RAC_complex, no gene assigned.
- H2O + ATP + YDL145C_translocate_1 → H+ + phosphate + ADP + YDL145C_translocate_2 in the cytoplasm. YDL145C_Post_translation_PSTA_sec_Ssa1_Ydj1_Snl1_complex, no gene assigned.
- YDL145C_translocate_2 → YDL145C_translocate_3 in the cytoplasm. YDL145C_Post_translation_PSTA_sec_SEC61SEC63C_complex, no gene assigned.
- YDL192W_peptide → YDL192W_translocate_1 in the cytoplasm. YDL192W_Post_translation_PSTA_sec_RAC_complex, no gene assigned.
- H2O + ATP + YDL192W_translocate_1 → H+ + phosphate + ADP + YDL192W_translocate_2 in the cytoplasm. YDL192W_Post_translation_PSTA_sec_Ssa1_Ydj1_Snl1_complex, no gene assigned.
- YDL192W_translocate_2 → YDL192W_translocate_3 in the cytoplasm. YDL192W_Post_translation_PSTA_sec_SEC61SEC63C_complex, no gene assigned.
- YDL195W_peptide → YDL195W_folding in the cytoplasm. YDL195W folding into c, no gene assigned.
- YDL195W_folding → YDL195W_misfolding in the cytoplasm. YDL195W Misfolding, no gene assigned.
- YDL195W_misfolding → YDL195W_subunit in the cytoplasm. YDL195W Misfolding, no gene assigned.
- 1654 H2O + 1654 ATP + YDL195W_subunit → 1654 H+ + 1654 phosphate + 75 L-glutamate + 21 L-methionine + 107 L-alanine + 57 L-glutamine + 1654 ADP + 59 L-aspartate + 53 L-glycine + 27 L-arginine + 100 L-asparagine + 141 L-serine + 7 L-cysteine + 22 L-histidine + 60 L-isoleucine + 111 L-proline + 94 L-threonine + 19 L-tryptophan + 25 L-tyrosine + 110 L-leucine + 82 L-lysine + 43 L-phenylalanine + 61 L-valine in the cytoplasm. r_YDL195W_subunit_degradation, no gene assigned.
- YDL229W_peptide → YDL229W_folding in the cytoplasm. YDL229W folding into c, no gene assigned.
- YDL229W_folding → YDL229W_misfolding in the cytoplasm. YDL229W Misfolding, no gene assigned.
- YDL229W_misfolding → YDL229W_subunit in the cytoplasm. YDL229W Misfolding, no gene assigned.
- 796 H2O + 796 ATP + YDL229W_subunit → 796 H+ + 796 phosphate + 50 L-glutamate + 11 L-methionine + 62 L-alanine + 24 L-glutamine + 796 ADP + 38 L-aspartate + 42 L-glycine + 29 L-arginine + 22 L-asparagine + 43 L-serine + 3 L-cysteine + 5 L-histidine + 35 L-isoleucine + 20 L-proline + 45 L-threonine + L-tryptophan + 9 L-tyrosine + 51 L-leucine + 47 L-lysine + 26 L-phenylalanine + 51 L-valine in the cytoplasm. r_YDL229W_subunit_degradation, no gene assigned.
- YDL232W_peptide → YDL232W_translocate_1 in the cytoplasm. YDL232W signal peptide recognition, no gene assigned.
- YDL232W_translocate_1 → YDL232W_translocate_2 in the cytoplasm. YDL232W signal peptide recognition, no gene assigned.
- 2 H2O + 2 GTP + YDL232W_translocate_2 → H+ + 2 phosphate + 2 GDP + YDL232W_translocate_3 in the cytoplasm. Biding of YDL232W-SRPC-SRC to the translocator SEC61C SRCPC and SRC dissociation, no gene assigned.
- 2 H2O + 2 GTP + YDL232W_translocate_2 → H+ + 2 phosphate + 2 GDP + YDL232W_translocate_3 in the cytoplasm. Biding of YDL232W-SRPC-SRC to the translocator SEC61C alternative SRCPC and SRC dissociation, no gene assigned.
- YDR057W_peptide → YDR057W_translocate_1 in the cytoplasm. YDR057W signal peptide recognition, no gene assigned.
- YDR057W_translocate_1 → YDR057W_translocate_2 in the cytoplasm. YDR057W signal peptide recognition, no gene assigned.
- 2 H2O + 2 GTP + YDR057W_translocate_2 → H+ + 2 phosphate + 2 GDP + YDR057W_translocate_3 in the cytoplasm. Biding of YDR057W-SRPC-SRC to the translocator SEC61C SRCPC and SRC dissociation, no gene assigned.
- 2 H2O + 2 GTP + YDR057W_translocate_2 → H+ + 2 phosphate + 2 GDP + YDR057W_translocate_3 in the cytoplasm. Biding of YDR057W-SRPC-SRC to the translocator SEC61C alternative SRCPC and SRC dissociation, no gene assigned.
- YDR086C_peptide → YDR086C_translocate_1 in the cytoplasm. YDR086C_Post_translation_PSTA_sec_RAC_complex, no gene assigned.
- H2O + ATP + YDR086C_translocate_1 → H+ + phosphate + ADP + YDR086C_translocate_2 in the cytoplasm. YDR086C_Post_translation_PSTA_sec_Ssa1_Ydj1_Snl1_complex, no gene assigned.
- YDR086C_translocate_2 → YDR086C_translocate_3 in the cytoplasm. YDR086C_Post_translation_PSTA_sec_SEC61SEC63C_complex, no gene assigned.
- YDR166C_peptide → YDR166C_folding in the cytoplasm. YDR166C folding into c, no gene assigned.
- YDR166C_folding → YDR166C_misfolding in the cytoplasm. YDR166C Misfolding, no gene assigned.
- YDR166C_misfolding → YDR166C_subunit in the cytoplasm. YDR166C Misfolding, no gene assigned.
- 1262 H2O + 1262 ATP + YDR166C_subunit → 1262 H+ + 1262 phosphate + 67 L-glutamate + 15 L-methionine + 25 L-alanine + 57 L-glutamine + 1262 ADP + 51 L-aspartate + 32 L-glycine + 33 L-arginine + 91 L-asparagine + 95 L-serine + 14 L-cysteine + 11 L-histidine + 93 L-isoleucine + 27 L-proline + 54 L-threonine + 10 L-tryptophan + 32 L-tyrosine + 109 L-leucine + 72 L-lysine + 52 L-phenylalanine + 32 L-valine in the cytoplasm. r_YDR166C_subunit_degradation, no gene assigned.
- YDR238C_peptide → YDR238C_translocate_1 in the cytoplasm. YDR238C_Post_translation_PSTA_sec_RAC_complex, no gene assigned.
- H2O + ATP + YDR238C_translocate_1 → H+ + phosphate + ADP + YDR238C_translocate_2 in the cytoplasm. YDR238C_Post_translation_PSTA_sec_Ssa1_Ydj1_Snl1_complex, no gene assigned.
- YDR238C_translocate_2 → YDR238C_translocate_3 in the cytoplasm. YDR238C_Post_translation_PSTA_sec_SEC61SEC63C_complex, no gene assigned.
- YDR245W_peptide → YDR245W_translocate_1 in the cytoplasm. YDR245W signal peptide recognition, no gene assigned.
- YDR245W_translocate_1 → YDR245W_translocate_2 in the cytoplasm. YDR245W signal peptide recognition, no gene assigned.
- 2 H2O + 2 GTP + YDR245W_translocate_2 → H+ + 2 phosphate + 2 GDP + YDR245W_translocate_3 in the cytoplasm. Biding of YDR245W-SRPC-SRC to the translocator SEC61C SRCPC and SRC dissociation, no gene assigned.
- 2 H2O + 2 GTP + YDR245W_translocate_2 → H+ + 2 phosphate + 2 GDP + YDR245W_translocate_3 in the cytoplasm. Biding of YDR245W-SRPC-SRC to the translocator SEC61C alternative SRCPC and SRC dissociation, no gene assigned.
- YDR246W_peptide → YDR246W_translocate_1 in the cytoplasm. YDR246W_Post_translation_PSTA_sec_RAC_complex, no gene assigned.
- H2O + ATP + YDR246W_translocate_1 → H+ + phosphate + ADP + YDR246W_translocate_2 in the cytoplasm. YDR246W_Post_translation_PSTA_sec_Ssa1_Ydj1_Snl1_complex, no gene assigned.
- YDR246W_translocate_2 → YDR246W_translocate_3 in the cytoplasm. YDR246W_Post_translation_PSTA_sec_SEC61SEC63C_complex, no gene assigned.
- YDR292C_peptide → YDR292C_translocate_1 in the cytoplasm. YDR292C signal peptide recognition, no gene assigned.
- YDR292C_translocate_1 → YDR292C_translocate_2 in the cytoplasm. YDR292C signal peptide recognition, no gene assigned.
- 2 H2O + 2 GTP + YDR292C_translocate_2 → H+ + 2 phosphate + 2 GDP + YDR292C_translocate_3 in the cytoplasm. Biding of YDR292C-SRPC-SRC to the translocator SEC61C SRCPC and SRC dissociation, no gene assigned.
- 2 H2O + 2 GTP + YDR292C_translocate_2 → H+ + 2 phosphate + 2 GDP + YDR292C_translocate_3 in the cytoplasm. Biding of YDR292C-SRPC-SRC to the translocator SEC61C alternative SRCPC and SRC dissociation, no gene assigned.
- YDR320C_peptide → YDR320C_folding in the cytoplasm. YDR320C folding into c, no gene assigned.
- YDR320C_folding → YDR320C_misfolding in the cytoplasm. YDR320C Misfolding, no gene assigned.
- YDR320C_misfolding → YDR320C_subunit in the cytoplasm. YDR320C Misfolding, no gene assigned.
- 868 H2O + 868 ATP + YDR320C_subunit → 868 H+ + 868 phosphate + 47 L-glutamate + 15 L-methionine + 35 L-alanine + 15 L-glutamine + 868 ADP + 56 L-aspartate + 18 L-glycine + 19 L-arginine + 53 L-asparagine + 80 L-serine + 2 L-cysteine + 9 L-histidine + 43 L-isoleucine + 39 L-proline + 45 L-threonine + 7 L-tryptophan + 15 L-tyrosine + 59 L-leucine + 64 L-lysine + 25 L-phenylalanine + 23 L-valine in the cytoplasm. r_YDR320C_subunit_degradation, no gene assigned.
- YDR331W_peptide → YDR331W_translocate_1 in the cytoplasm. YDR331W signal peptide recognition, no gene assigned.
- YDR331W_translocate_1 → YDR331W_translocate_2 in the cytoplasm. YDR331W signal peptide recognition, no gene assigned.
- 2 H2O + 2 GTP + YDR331W_translocate_2 → H+ + 2 phosphate + 2 GDP + YDR331W_translocate_3 in the cytoplasm. Biding of YDR331W-SRPC-SRC to the translocator SEC61C SRCPC and SRC dissociation, no gene assigned.
- 2 H2O + 2 GTP + YDR331W_translocate_2 → H+ + 2 phosphate + 2 GDP + YDR331W_translocate_3 in the cytoplasm. Biding of YDR331W-SRPC-SRC to the translocator SEC61C alternative SRCPC and SRC dissociation, no gene assigned.
- YDR358W_peptide → YDR358W_translocate_1 in the cytoplasm. YDR358W_Post_translation_PSTA_sec_RAC_complex, no gene assigned.
- H2O + ATP + YDR358W_translocate_1 → H+ + phosphate + ADP + YDR358W_translocate_2 in the cytoplasm. YDR358W_Post_translation_PSTA_sec_Ssa1_Ydj1_Snl1_complex, no gene assigned.
- YDR358W_translocate_2 → YDR358W_translocate_3 in the cytoplasm. YDR358W_Post_translation_PSTA_sec_SEC61SEC63C_complex, no gene assigned.
- YDR434W_peptide → YDR434W_translocate_1 in the cytoplasm. YDR434W signal peptide recognition, no gene assigned.
- YDR434W_translocate_1 → YDR434W_translocate_2 in the cytoplasm. YDR434W signal peptide recognition, no gene assigned.
- 2 H2O + 2 GTP + YDR434W_translocate_2 → H+ + 2 phosphate + 2 GDP + YDR434W_translocate_3 in the cytoplasm. Biding of YDR434W-SRPC-SRC to the translocator SEC61C SRCPC and SRC dissociation, no gene assigned.
- 2 H2O + 2 GTP + YDR434W_translocate_2 → H+ + 2 phosphate + 2 GDP + YDR434W_translocate_3 in the cytoplasm. Biding of YDR434W-SRPC-SRC to the translocator SEC61C alternative SRCPC and SRC dissociation, no gene assigned.
- YDR472W_peptide → YDR472W_translocate_1 in the cytoplasm. YDR472W_Post_translation_PSTA_sec_RAC_complex, no gene assigned.
- H2O + ATP + YDR472W_translocate_1 → H+ + phosphate + ADP + YDR472W_translocate_2 in the cytoplasm. YDR472W_Post_translation_PSTA_sec_Ssa1_Ydj1_Snl1_complex, no gene assigned.
- YDR472W_translocate_2 → YDR472W_translocate_3 in the cytoplasm. YDR472W_Post_translation_PSTA_sec_SEC61SEC63C_complex, no gene assigned.
- YEL002C_peptide → YEL002C_translocate_1 in the cytoplasm. YEL002C signal peptide recognition, no gene assigned.
- YEL002C_translocate_1 → YEL002C_translocate_2 in the cytoplasm. YEL002C signal peptide recognition, no gene assigned.
- 2 H2O + 2 GTP + YEL002C_translocate_2 → H+ + 2 phosphate + 2 GDP + YEL002C_translocate_3 in the cytoplasm. Biding of YEL002C-SRPC-SRC to the translocator SEC61C SRCPC and SRC dissociation, no gene assigned.
- 2 H2O + 2 GTP + YEL002C_translocate_2 → H+ + 2 phosphate + 2 GDP + YEL002C_translocate_3 in the cytoplasm. Biding of YEL002C-SRPC-SRC to the translocator SEC61C alternative SRCPC and SRC dissociation, no gene assigned.
- 2 Glucose(3)Mannose(9)GlucoseNAc(2)-PP-dolichol + YEL002C → 2 dolichyl phosphate + YEL002C_G3M9 in the endoplasmic reticulum. YEL002C_ERNG_NG_OSTC_complex ER N-glycosylation, no gene assigned.
- 2 H2O + YEL002C_G3M9 → 2 D-glucose + YEL002C_G2M9 in the endoplasmic reticulum. YEL002C_ERNG_FLI_NG_Cwh41p_complex ER Glycan trimming I, no gene assigned.
- 2 H2O + YEL002C_G2M9 → 2 D-glucose + YEL002C_G1M9 in the endoplasmic reticulum. YEL002C_ERNG_FLII_NG_Rot2p_complex ER Glycan trimming II, no gene assigned.
- 2 H2O + YEL002C_G1M9 → 2 D-glucose + YEL002C_M9 in the endoplasmic reticulum. YEL002C_ERNG_FLIII_NG_Rot2p_complex ER Glycan trimming III, no gene assigned.
- 2 H2O + YEL002C_M9 → 2 D-mannose + YEL002C_M8 in the endoplasmic reticulum. YEL002C_ERNG_FLIV_NG_Mns1p_complex ER demanosylation I, no gene assigned.
- H2O + GTP + YEL002C_M8 → H+ + phosphate + GDP + YEL002C_M8_COP_coated in the endoplasmic reticulum. YEL002C_M8_COPII_TransM_ERGL1B_sec_Sec12p_Sar1p_Sec23p_Sec24p_Bet1p_Bos1p_complex Pre budding complex forming for soluble proteins, no gene assigned.
- 11 H2O + 11 ATP + YEL002C_M9 → 11 H+ + 11 phosphate + 11 ADP + YEL002C_M9_misf in the endoplasmic reticulum. YEL002C M9 ERAD misfold sec Kar2p complex, no gene assigned.
- YEL002C_M9_misf → YEL002C_M9_misf_G1 in the endoplasmic reticulum. YEL002C M9 ERAD2B, no gene assigned.
- 2 H2O + YEL002C_M9_misf_G1 → 2 D-mannose + YEL002C_M9_misf_G2 in the endoplasmic reticulum. YEL002C_M9_ER demanosylation_s_ERAD3A_sec_Mns1p_complex, no gene assigned.
- 2 H2O + YEL002C_M9_misf_G2 → 2 D-mannose + YEL002C_M9_misf_G3 in the endoplasmic reticulum. YEL002C_M9_ERNG_FL_NG_Htm1p_Pdi1P complex ER demanosylation, no gene assigned.
- YEL002C_M9_misf_G3 → YEL002C_M9_misf_G4 in the endoplasmic reticulum. YEL002C M9 GPImisfoldII, no gene assigned.
- YEL002C_M9_misf_G4 → YEL002C_M9_misf_G5 in the endoplasmic reticulum. YEL002C M9 sec Cue1p Ubc6p Ubc7p Hrd1p Hrd3p Der1p complex, no gene assigned.
- YEL002C_M9_misf_G4 → YEL002C_M9_misf_G5 in the endoplasmic reticulum. YEL002C M9 ERADM2 sec Cue1p Ubc6p Ubc7p Doa10p complex, no gene assigned.
- YEL002C_M9_misf → YEL002C_M9_misf2 in the endoplasmic reticulum. YEL002C M9 cycle accumulation, no gene assigned.
- 110 H2O + 110 ATP + YEL002C_M9_misf2 → 110 H+ + 110 phosphate + 110 ADP + YEL002C_M9_misfolding_acc in the endoplasmic reticulum. YEL002C M9 cycle accumulation sec acc kar2p complex, no gene assigned.
- YEL022W_peptide → YEL022W_folding in the cytoplasm. YEL022W folding into c, no gene assigned.
- YEL022W_folding → YEL022W_misfolding in the cytoplasm. YEL022W Misfolding, no gene assigned.
- YEL022W_misfolding → YEL022W_subunit in the cytoplasm. YEL022W Misfolding, no gene assigned.
- 1896 H2O + 1896 ATP + YEL022W_subunit → 1896 H+ + 1896 phosphate + 116 L-glutamate + 23 L-methionine + 60 L-alanine + 51 L-glutamine + 1896 ADP + 95 L-aspartate + 53 L-glycine + 46 L-arginine + 99 L-asparagine + 138 L-serine + 17 L-cysteine + 24 L-histidine + 139 L-isoleucine + 43 L-proline + 91 L-threonine + 8 L-tryptophan + 34 L-tyrosine + 176 L-leucine + 110 L-lysine + 78 L-phenylalanine + 59 L-valine in the cytoplasm. r_YEL022W_subunit_degradation, no gene assigned.
- YEL036C_peptide → YEL036C_translocate_1 in the cytoplasm. YEL036C signal peptide recognition, no gene assigned.
- YEL036C_translocate_1 → YEL036C_translocate_2 in the cytoplasm. YEL036C signal peptide recognition, no gene assigned.
- 2 H2O + 2 GTP + YEL036C_translocate_2 → H+ + 2 phosphate + 2 GDP + YEL036C_translocate_3 in the cytoplasm. Biding of YEL036C-SRPC-SRC to the translocator SEC61C SRCPC and SRC dissociation, no gene assigned.
- 2 H2O + 2 GTP + YEL036C_translocate_2 → H+ + 2 phosphate + 2 GDP + YEL036C_translocate_3 in the cytoplasm. Biding of YEL036C-SRPC-SRC to the translocator SEC61C alternative SRCPC and SRC dissociation, no gene assigned.
- YEL037C_peptide → YEL037C_folding in the cytoplasm. YEL037C folding into c, no gene assigned.
- YEL037C_folding → YEL037C_misfolding in the cytoplasm. YEL037C Misfolding, no gene assigned.
- YEL037C_misfolding → YEL037C_subunit in the cytoplasm. YEL037C Misfolding, no gene assigned.
- 517 H2O + 517 ATP + YEL037C_subunit → 517 H+ + 517 phosphate + 46 L-glutamate + 11 L-methionine + 48 L-alanine + 25 L-glutamine + 517 ADP + 22 L-aspartate + 30 L-glycine + 14 L-arginine + 14 L-asparagine + 29 L-serine + 4 L-cysteine + 2 L-histidine + 15 L-isoleucine + 24 L-proline + 30 L-threonine + 6 L-tyrosine + 29 L-leucine + 15 L-lysine + 11 L-phenylalanine + 24 L-valine in the cytoplasm. r_YEL037C_subunit_degradation, no gene assigned.
- YER001W_peptide → YER001W_translocate_1 in the cytoplasm. YER001W signal peptide recognition, no gene assigned.
- YER001W_translocate_1 → YER001W_translocate_2 in the cytoplasm. YER001W signal peptide recognition, no gene assigned.
- 2 H2O + 2 GTP + YER001W_translocate_2 → H+ + 2 phosphate + 2 GDP + YER001W_translocate_3 in the cytoplasm. Biding of YER001W-SRPC-SRC to the translocator SEC61C SRCPC and SRC dissociation, no gene assigned.